Cardiolipin Biosynthesis CL(18:1(11Z)/18:1(11Z)/22:5(4Z,7Z,10Z,13Z,16Z)/18:1(11Z)) (SMP0078777, PW079793)

Organism: Bos taurus
Category: Metabolic

Summary:
Cardiolipin (CL) is an important component of the inner mitochondrial membrane where it constitutes about 20% of the total lipid composition. It is essential for the optimal function of numerous enzymes that are involved in mitochondrial energy metabolism. (Wikipedia) Cardiolipin biosynthesis occurs mainly in the mitochondria, but there also exists an alternative synthesis route for CDP-diacylglycerol that takes place in the endoplasmic reticulum. This second route may supplement this pathway. All membrane-localized enzymes are coloured dark green in the image. First, dihydroxyacetone phosphate (or glycerone phosphate) from glycolysis is used by the cytosolic enzyme glycerol-3-phosphate dehydrogenase [NAD(+)] to synthesize sn-glycerol 3-phosphate. Second, the mitochondrial outer membrane enzyme glycerol-3-phosphate acyltransferase esterifies an acyl-group to the sn-1 position of sn-glycerol 3-phosphate to form 1-acyl-sn-glycerol 3-phosphate (lysophosphatidic acid or LPA). Third, the enzyme 1-acyl-sn-glycerol-3-phosphate acyltransferase converts LPA into phosphatidic acid (PA or 1,2-diacyl-sn-glycerol 3-phosphate) by esterifying an acyl-group to the sn-2 position of the glycerol backbone. PA is then transferred to the inner mitochondrial membrane to continue cardiolipin synthesis. Fourth, magnesium-dependent phosphatidate cytidylyltransferase catalyzes the conversion of PA into CDP-diacylglycerol. Fifth, CDP-diacylglycerol--glycerol-3-phosphate 3-phosphatidyltransferase synthesizes phosphatidylglycerophosphate (PGP). Sixth, phosphatidylglycerophosphatase and protein-tyrosine phosphatase dephosphorylates PGP to form phosphatidylglycerol (PG). Last, cardiolipin synthase catalyzes the synthesis of cardiolipin by transferring a phosphatidyl group from a second CDP-diacylglycerol to PG. It requires a divalent metal cation cofactor.

Proteins:
Glycerol-3-phosphate dehydrogenase [NAD(+)], cytoplasmic (GPD1, Q5EA88); Phosphatidate cytidylyltransferase 2 (CDS2, A0JNC1); Dihydroxyacetone phosphate acyltransferase (GNPAT, A4IF87); CDP-diacylglycerol--glycerol-3-phosphate 3-phosphatidyltransferase, mitochondrial (PGS1, Q2KJ28); CRLS1 protein (CRLS1, A5PJS7); Protein tyrosine phosphatase, mitochondrial 1 (PTPMT1, Q2NKZ7); 1-acyl-sn-glycerol-3-phosphate acyltransferase delta (AGPAT4, Q5E9R2)

Metabolites:
CDP-DG(18:1(11Z)/18:1(11Z)); CDP-DG(22:5(4Z,7Z,10Z,13Z,16Z)/18:1(11Z)); CL(18:1(11Z)/18:1(11Z)/22:5(4Z,7Z,10Z,13Z,16Z)/18:1(11Z)); Coenzyme A; Cytidine monophosphate; Cytidine triphosphate; Dihydroxyacetone phosphate; Glycerol 3-phosphate; Hydrogen Ion; LPA(18:1(11Z)/0:0); NAD; NADH; PA(18:1(11Z)/18:1(11Z)); PG(18:1(11Z)/18:1(11Z)); PGP(18:1(11Z)/18:1(11Z)); Phosphate; Pyrophosphate; Water; cis-Vaccenoyl-CoA

Steps:
1. NADH + Dihydroxyacetone phosphate + Hydrogen Ion => NAD + Glycerol 3-phosphate; enzyme: Glycerol-3-phosphate dehydrogenase [NAD(+)], cytoplasmic (GPD1)
2. Glycerol 3-phosphate + cis-Vaccenoyl-CoA => Coenzyme A + LPA(18:1(11Z)/0:0); enzyme: Dihydroxyacetone phosphate acyltransferase (GNPAT)
3. LPA(18:1(11Z)/0:0) + cis-Vaccenoyl-CoA => Coenzyme A + PA(18:1(11Z)/18:1(11Z)); enzyme: 1-acyl-sn-glycerol-3-phosphate acyltransferase delta (AGPAT4)
4. Transport: PA(18:1(11Z)/18:1(11Z)) [Mitochondrial Outer Membrane] => PA(18:1(11Z)/18:1(11Z)) [Mitochondrial Inner Membrane]
5. Cytidine triphosphate + PA(18:1(11Z)/18:1(11Z)) => Pyrophosphate + CDP-DG(18:1(11Z)/18:1(11Z)); enzyme: Phosphatidate cytidylyltransferase 2 (CDS2); EC 2.7.7.41
6. CDP-DG(18:1(11Z)/18:1(11Z)) + Glycerol 3-phosphate => Cytidine monophosphate + PGP(18:1(11Z)/18:1(11Z)); enzyme: CDP-diacylglycerol--glycerol-3-phosphate 3-phosphatidyltransferase, mitochondrial (PGS1); EC 2.7.8.5
7. Water + PGP(18:1(11Z)/18:1(11Z)) => Phosphate + PG(18:1(11Z)/18:1(11Z)); enzyme: Protein tyrosine phosphatase, mitochondrial 1 (PTPMT1)
8. CDP-DG(22:5(4Z,7Z,10Z,13Z,16Z)/18:1(11Z)) + PG(18:1(11Z)/18:1(11Z)) => CL(18:1(11Z)/18:1(11Z)/22:5(4Z,7Z,10Z,13Z,16Z)/18:1(11Z)) + Cytidine monophosphate; enzyme: CRLS1 protein (CRLS1)

Linked pathways:
Glycolysis via Dihydroxyacetone phosphate